# Cardiolipin Biosynthesis CL(13:0/13:0/i-19:0/a-25:0) (SMP0495578)

Organism: Homo sapiens
Category: Metabolite Pathway / Metabolic

## Description
Cardiolipin (CL) is an important component of the inner mitochondrial membrane where it constitutes about 20% of the total lipid composition. It is essential for the optimal function of numerous enzymes that are involved in mitochondrial energy metabolism (Wikipedia). Cardiolipin biosynthesis occurs mainly in the mitochondria, but there also exists an alternative synthesis route for CDP-diacylglycerol that takes place in the endoplasmic reticulum. This second route may supplement this pathway. All membrane-localized enzymes are coloured dark green in the image. First, dihydroxyacetone phosphate (or glycerone phosphate) from glycolysis is used by the cytosolic enzyme glycerol-3-phosphate dehydrogenase [NAD(+)] to synthesize sn-glycerol 3-phosphate. Second, the mitochondrial outer membrane enzyme glycerol-3-phosphate acyltransferase esterifies an acyl-group to the sn-1 position of sn-glycerol 3-phosphate to form 1-acyl-sn-glycerol 3-phosphate (lysophosphatidic acid or LPA). Third, the enzyme 1-acyl-sn-glycerol-3-phosphate acyltransferase converts LPA into phosphatidic acid (PA or 1,2-diacyl-sn-glycerol 3-phosphate) by esterifying an acyl-group to the sn-2 position of the glycerol backbone. PA is then transferred to the inner mitochondrial membrane to continue cardiolipin synthesis. Fourth, magnesium-dependent phosphatidate cytidylyltransferase catalyzes the conversion of PA into CDP-diacylglycerol. Fifth, CDP-diacylglycerol--glycerol-3-phosphate 3-phosphatidyltransferase synthesizes phosphatidylglycerophosphate (PGP). Sixth, phosphatidylglycerophosphatase and protein-tyrosine phosphatase dephosphorylates PGP to form phosphatidylglycerol (PG). Last, cardiolipin synthase catalyzes the synthesis of cardiolipin by transferring a phosphatidyl group from a second CDP-diacylglycerol to PG. It requires a divalent metal cation cofactor.

## Reactions among these elements
1. Dihydroxyacetone phosphate + NADH => Glycerol 3-phosphate + NAD; catalysed by Glycerol-3-phosphate dehydrogenase [NAD(+)], cytoplasmic (GPD1)

## Proteins
Glycerol-3-phosphate dehydrogenase [NAD(+)], cytoplasmic (GPD1, P21695); 1-Acyl-sn-glycerol-3-phosphate acyltransferase epsilon (AGPAT5, Q9NUQ2); Phosphatidate cytidylyltransferase 2 (CDS2, O95674); CDP-diacylglycerol--glycerol-3-phosphate 3-phosphatidyltransferase, mitochondrial (PGS1, Q32NB8); Phosphatidylglycerophosphatase and protein-tyrosine phosphatase 1 (PTPMT1, Q8WUK0); Cardiolipin synthase (CRLS1, Q9UJA2); Glycerol-3-phosphate acyltransferase

## Genes in the diagram
GPAM

## Metabolites
CDP-DG(i-19:0/a-25:0); Coenzyme A; Cytidine monophosphate; Cytidine triphosphate; Dihydroxyacetone phosphate; Glycerol 3-phosphate; Hydrogen Ion; NAD; NADH; PG(16:0/16:0); Phosphate; Pyrophosphate; Tridecanoyl-CoA; Water

## References
PMID 16678169, PMID 21173190, PMID 22409430, PMID 16460752, PMID 18238778, PMID 24549054, PMID 7772607, PMID 14702039, PMID 17974005